One subsystem of 727.972 (emmamglass/PATHGENN), a genome-scale metabolic model of Haemophilus influenzae: 21 reactions and 26 genes.
The model file names no subsystems; reactions are grouped by the subsystem or pathway that their identifiers have in BiGG, VMH, KEGG or MetaCyc, so a group may be only a fragment of its pathway.
The model names genes by KEGG entries, such as hiz:R2866_0512. These are probably homologs, not this organism's own genes.

- NAD + L-Homoserine <-> NADH + H+ + L-Aspartate4-semialdehyde in the cytosol. Homoserine Dehydrogenase (EC 1.1.1.3), encoded by hiz:R2866_0512.
- NADP + L-Homoserine <-> NADPH + H+ + L-Aspartate4-semialdehyde in the cytosol. Homoserine Dehydrogenase (EC 1.1.1.3), encoded by hiz:R2866_0512.
- NADPH + H+ + 4-Phospho-L-aspartate <-> NADP + Phosphate + L-Aspartate4-semialdehyde in the cytosol. Aspartate-Semialdehyde Dehydrogenase (EC 1.2.1.11), encoded by aem:CK911_05020 or hin:HI0646 or kci:CKCE_0405.
- L-Glutamate + L-Aspartate4-semialdehyde <-> L-2,4-Diaminobutyrate + 2-Oxoglutarate in the cytosol. L-2,4-diaminobutyrate:2-oxoglutarate 4-aminotransferase (EC 2.6.1.-, 2.6.1.76), encoded by hia:H733_1488.
- 2-Oxoglutarate + phosphoserine <-> 3-Phosphonooxypyruvate + L-Glutamate in the cytosol. 3Php Transaminase (EC 2.6.1.52), encoded by hiq:CGSHiGG_09535.
- NAD + 3-Phosphoglycerate <-> NADH + H+ + 3-Phosphonooxypyruvate in the cytosol. Phosphoglycerate Dehydrogenase (EC 1.1.1.95), encoded by hiq:CGSHiGG_05565.
- H+ + L-2,4-Diaminobutyrate -> 1,3-Propanediamine + CO2 in the cytosol. L-2,4-diaminobutanoate carboxy-lyase (EC 4.1.1.86), encoded by hip:CGSHiEE_07230.
- ATP + L-Aspartate <-> ADP + 4-Phospho-L-aspartate in the cytosol. Aspartate Kinase (EC 2.7.2.4), encoded by hiz:R2866_0512 or hik:HifGL_001303.
- Tetrahydrofolate + S-Aminomethyldihydrolipoylprotein <-> 5-10-Methylenetetrahydrofolate + Dihydrolipolprotein + NH3 in the cytosol. S-Aminomethyldihydrolipoylprotein:(6S)-Tetrahydrofolate Aminomethyltransferase (Ammonia-Forming) (EC 2.1.2.10), encoded by bsed:DN745_17140.
- L-Serine + Tetrahydrofolate <-> H2O + Glycine + 5-10-Methylenetetrahydrofolate in the cytosol. 5,10-Methylenetetrahydrofolate:glycine hydroxymethyltransferase (EC 2.1.2.1), encoded by hiq:CGSHiGG_07995 or fnc:HMPREF0946_01282.
- NAD + Dihydrolipolprotein <-> Lipoylprotein + NADH + H+ in the cytosol. dihydrolipoylprotein:NAD+ oxidoreductase (EC 1.8.1.4), encoded by hif:HIBPF_06070 or spho:C3E99_02635.
- phosphoserine + H2O -> Phosphate + L-Serine in the cytosol. L-O-Phosphoserine phosphohydrolase (EC 3.1.3.3), encoded by vcp:H9L18_07315 or hia:H733_1417.
- L-Serine -> NH3 + Pyruvate in the cytosol. L-Serine Ammonia-Lyase (EC 4.2.1.13, 4.3.1.17, 4.3.1.19), encoded by hie:R2846_0293 or hil:HICON_06590.
- L-Serine + Indoleglycerol phosphate <-> H2O + L-Tryptophan + Glyceraldehyde3-phosphate in the cytosol. Tryptophan Synthase (EC 4.2.1.20), encoded by hiw:NTHI477_00211 or hia:H733_1012.
- L-Serine + CDP-diacylglycerol <-> CMP + H+ + ps_BS in the cytosol. Cdp-Diacylglycerol:L-Serine 3-Phosphatidyltransferase (EC 2.7.8.8), encoded by hhz:NCTC10839_00187.
- NAD + Glycerate <-> Hydroxypyruvate + NADH + H+ in the cytosol. D-Glycerate Dehydrogenase (EC 1.1.1.26, 1.1.1.29, 1.1.1.81), encoded by hiq:CGSHiGG_00175.
- Creatine + H2O -> Urea + Sarcosine in the cytosol. Creatine amidinohydrolase (EC 3.5.3.3), encoded by rsq:Rsph17025_2498.
- ATP + L-Homoserine -> O-Phospho-L-homoserine + ADP + H+ in the cytosol. ATP:L-homoserine O-phosphotransferase (EC 2.7.1.39), encoded by hit:NTHI0166.
- H2O + O-Phospho-L-homoserine -> Phosphate + L-Threonine in the cytosol. O-Phospho-L-homoserine phospho-lyase (adding water) (EC 4.2.3.1, 4.2.99.2), encoded by hia:H733_0648.
- L-Threonine -> NH3 + 2-Oxobutyrate in the cytosol. L-serine dehydratase (EC 4.3.1.19), encoded by hil:HICON_06590.
- Ectoine + H2O <-> (2S)-2-acetamido-4-aminobutanoate in the cytosol. R09800 (EC 3.5.4.44), encoded by htq:FRZ44_35360.

Subsystem: Glycine, serine and threonine metabolism